Organism: Homo sapiens
Category: Metabolic

## Reactions
1. NADH + Dihydroxyacetone phosphate + Hydrogen Ion => NAD + Glycerol 3-phosphate; catalyst: Glycerol-3-phosphate dehydrogenase [NAD(+)], cytoplasmic (GPD1)
2. Isoeicosanoyl-CoA + Glycerol 3-phosphate => Coenzyme A + LPA(i-20:0/0:0); catalyst: Glycerol-3-phosphate acyltransferase 1, mitochondrial (GPAM)
3. Isotetracosanoyl-CoA + LPA(i-20:0/0:0) => Coenzyme A + PA(i-20:0/i-24:0); catalyst: 1-acyl-sn-glycerol-3-phosphate acyltransferase alpha (AGPAT1)
4. PA(i-20:0/i-24:0) + Water => DG(i-20:0/i-24:0/0:0) + Phosphate; catalyst: Phosphatidate phosphatase LPIN1 (LPIN1)
5. Anteisoheptadecanoyl-CoA + DG(i-20:0/i-24:0/0:0) => Coenzyme A + TG(i-20:0/i-24:0/a-17:0); catalyst: Diacylglycerol O-acyltransferase 1 (DGAT1)

## Linked pathways
Glycolysis via Dihydroxyacetone phosphate

## Proteins
Glycerol-3-phosphate acyltransferase 1, mitochondrial (GPAM, Q9HCL2); Glycerol-3-phosphate dehydrogenase [NAD(+)], cytoplasmic (GPD1, P21695); 1-acyl-sn-glycerol-3-phosphate acyltransferase alpha (AGPAT1, Q99943); Diacylglycerol O-acyltransferase 1 (DGAT1, O75907); Phosphatidate phosphatase LPIN1 (LPIN1, Q14693)

## Metabolites
Anteisoheptadecanoyl-CoA; Coenzyme A; DG(i-20:0/i-24:0/0:0); Dihydroxyacetone phosphate; Glycerol 3-phosphate; Hydrogen Ion; Isoeicosanoyl-CoA; Isotetracosanoyl-CoA; LPA(i-20:0/0:0); NAD; NADH; PA(i-20:0/i-24:0); Phosphate; TG(i-20:0/i-24:0/a-17:0); Water

## Summary
A triglyceride (TG, triacylglycerol, TAG, or triacylglyceride) is an ester derived from glycerol and three fatty acids. Triglycerides are the main constituents of body fat in humans and other animals, as well as vegetable fat. They are also present in the blood to enable the bidirectional transference of adipose fat and blood glucose from the liver, and are a major component of human skin oils. (Wikipedia) De novo biosynthesis of triglycerides is also known as the phosphatidic acid pathway, and it is mainly associated with the liver and adipose tissue. All membrane-localized enzymes are coloured dark green in the image. First, dihydroxyacetone phosphate (or glycerone phosphate) from glycolysis is used by the cytosolic enzyme glycerol-3-phosphate dehydrogenase [NAD(+)] to synthesize sn-glycerol 3-phosphate. Second, the mitochondrial outer membrane enzyme glycerol-3-phosphate acyltransferase esterifies an acyl-group to the sn-1 position of sn-glycerol 3-phosphate to form 1-acyl-sn-glycerol 3-phosphate (lysophosphatidic acid or LPA). The next three steps are localized to the endoplasmic reticulum membrane. The enzyme 1-acyl-sn-glycerol-3-phosphate acyltransferase converts LPA into phosphatidic acid (1,2-diacyl-sn-glycerol 3-phosphate) by esterifying an acyl-group to the sn-2 position of the glycerol backbone. Next, magnesium-dependent phosphatidate phosphatase catalyzes the conversion of phosphatidic acid into diacylglycerol. Last, the enzyme diacylglycerol O-acyltransferase synthesizes triacylglycerol from diacylglycerol and a fatty acyl-CoA.

## References
PMID 18238778, PMID 21873652, PMID 16214399, PMID 8944226, PMID 24549054, PMID 7772607, PMID 14702039, PMID 17974005

Pathway: De Novo Triacylglycerol Biosynthesis TG(i-20:0/i-24:0/a-17:0) (SMP0040694, PW041598)